A KEGG organism pathway
Organism: Pseudomonas monteilii SB3101 (Prokaryotes > Bacteria > other Gammaproteobacteria > Pseudomonas)
Genes are placed on KEGG's reference pathway by orthology. The organism may not use every step.

Reaction sequence 1 (genes listed for only part of it)
(1) Phenylacetic acid => Phenylacetyl-CoA. ATP + Phenylacetic acid + CoA <=> AMP + Diphosphate + Phenylacetyl-CoA (R02539, EC 6.2.1.30). Catalysed by phenylacetate-CoA ligase: X970_12440.
(2) Phenylacetyl-CoA => 2-(1,2-Epoxy-1,2-dihydrophenyl)acetyl-CoA. Phenylacetyl-CoA + Oxygen + NADPH + H+ <=> 2-(1,2-Epoxy-1,2-dihydrophenyl)acetyl-CoA + H2O + NADP+ (R09838, EC 1.14.13.149). Catalysed by ring-1,2-phenylacetyl-CoA epoxidase subunit PaaA: paaA (X970_12445); ring-1,2-phenylacetyl-CoA epoxidase subunit PaaB: X970_12450; ring-1,2-phenylacetyl-CoA epoxidase subunit PaaC: X970_12455; ring-1,2-phenylacetyl-CoA epoxidase subunit PaaD: X970_12460; ring-1,2-phenylacetyl-CoA epoxidase subunit PaaE: X970_12465.
(3) 2-(1,2-Epoxy-1,2-dihydrophenyl)acetyl-CoA <=> 2-Oxepin-2(3H)-ylideneacetyl-CoA (R09837, EC 5.3.3.18). Catalysed by 2-(1,2-epoxy-1,2-dihydrophenyl)acetyl-CoA isomerase: X970_12420, X970_15005.
(4) 2-Oxepin-2(3H)-ylideneacetyl-CoA => 3-Oxo-5,6-dehydrosuberyl-CoA semialdehyde. 2-Oxepin-2(3H)-ylideneacetyl-CoA + H2O <=> 3-Oxo-5,6-dehydrosuberyl-CoA semialdehyde (R09836, EC 3.3.2.12). Catalysed by oxepin-CoA hydrolase / 3-oxo-5,6-dehydrosuberyl-CoA semialdehyde dehydrogenase: X970_12485.
(5) 3-Oxo-5,6-dehydrosuberyl-CoA semialdehyde => 3-Oxo-5,6-dehydrosuberyl-CoA. 3-Oxo-5,6-dehydrosuberyl-CoA semialdehyde + NADP+ + H2O <=> 3-Oxo-5,6-dehydrosuberyl-CoA + NADPH + H+ (R09820, EC 1.2.1.91). Catalysed by oxepin-CoA hydrolase / 3-oxo-5,6-dehydrosuberyl-CoA semialdehyde dehydrogenase: X970_12485.
(6) 3-Oxo-5,6-dehydrosuberyl-CoA => 5-Carboxy-2-pentenoyl-CoA. 3-Oxo-5,6-dehydrosuberyl-CoA + CoA <=> 5-Carboxy-2-pentenoyl-CoA + Acetyl-CoA (R09839, EC 2.3.1.223). Catalysed by 2-(1,2-epoxy-1,2-dihydrophenyl)acetyl-CoA isomerase: X970_12420, X970_15005.
(7) 5-Carboxy-2-pentenoyl-CoA => (3S)-3-Hydroxyadipyl-CoA. 5-Carboxy-2-pentenoyl-CoA + H2O <=> (3S)-3-Hydroxyadipyl-CoA (R06942, EC 4.2.1.17). Catalysed by enoyl-CoA hydratase: X970_06955, X970_12415.
(8) (3S)-3-Hydroxyadipyl-CoA => 3-Oxoadipyl-CoA. (3S)-3-Hydroxyadipyl-CoA + NAD+ <=> 3-Oxoadipyl-CoA + NADH + H+ (R06941, EC 1.1.1.157). Catalysed by 3-hydroxybutyryl-CoA dehydrogenase: X970_12425, X970_15170.
(9) 3-Oxoadipyl-CoA => Succinyl-CoA. Reaction R00829. No gene is listed for this step.

Further reactions
- 2-Hydroxy-2,4-pentadienoate => 4-Hydroxy-2-oxopentanoate. 2-Hydroxy-2,4-pentadienoate + H2O <=> 4-Hydroxy-2-oxopentanoate (R02601, EC 4.2.1.80). Catalysed by 2-keto-4-pentenoate hydratase: X970_10540, X970_10615.
- 4-Hydroxy-2-oxopentanoate => Acetaldehyde. Acetaldehyde + Pyruvate <=> 4-Hydroxy-2-oxopentanoate (R00750, EC 4.1.3.39). Catalysed by 4-hydroxy 2-oxovalerate aldolase: X970_10550, X970_10625.
- Acetaldehyde <=> Acetyl-CoA. Acetaldehyde + CoA + NAD+ <=> Acetyl-CoA + NADH + H+ (R00228, EC 1.2.1.10). Catalysed by acetaldehyde dehydrogenase: X970_10545, X970_10620.
- Phenylacetyl-CoA => Phenylacetic acid. Phenylacetyl-CoA + H2O <=> Phenylacetic acid + CoA (R09840, EC 3.1.2.-). Catalysed by acyl-CoA thioesterase: X970_12430.
- Phenylpyruvate <=> L-Phenylalanine. L-Phenylalanine + 2-Oxoglutarate <=> Phenylpyruvate + L-Glutamate (R00694, EC 2.6.1.57, 2.6.1.9). Catalysed by histidinol-phosphate aminotransferase: X970_03190; aromatic-amino-acid transaminase: X970_05750, X970_14460.
- D-Phenylalanine => Phenylpyruvate. D-Phenylalanine + H2O + Quinone <=> Phenylpyruvate + Ammonia + Hydroquinone (R01374, EC 1.4.5.1). Catalysed by D-amino-acid dehydrogenase: X970_02695, X970_24945.
- Phenylpyruvate => 2-Hydroxyphenylacetate. Phenylpyruvate + Oxygen <=> 2-Hydroxyphenylacetate + CO2 (R01372, EC 1.13.11.27). Catalysed by 4-hydroxyphenylpyruvate dioxygenase: X970_13560.
- Phenylacetaldehyde <=> Phenylacetic acid. Phenylacetaldehyde + NAD+ + H2O <=> Phenylacetic acid + NADH + H+ (R02536, EC 1.2.1.39). Catalysed by phenylacetaldehyde dehydrogenase: X970_13700.
- 2-Phenylacetamide => Phenylacetic acid. 2-Phenylacetamide + H2O <=> Phenylacetic acid + Ammonia (R02540, EC 3.5.1.4). Catalysed by amidase: X970_13100, X970_13930.
- L-Phenylalanine => 2-Phenylacetamide. L-Phenylalanine + Oxygen <=> 2-Phenylacetamide + CO2 (R00698, EC 1.11.1.21). Catalysed by catalase-peroxidase: X970_14895.
- L-Phenylalanine => Phenethylamine. L-Phenylalanine <=> Phenethylamine + CO2 (R00699, EC 4.1.1.28). Catalysed by aromatic-L-amino-acid/L-tryptophan decarboxylase: X970_08450.
- Phenethylamine <=> Phenylacetaldehyde. Phenethylamine + Oxygen + H2O <=> Phenylacetaldehyde + Ammonia + Hydrogen peroxide (R02613, EC 1.4.3.4). Catalysed by monoamine oxidase: X970_23475.
- L-Phenylalanine => L-Tyrosine. Tetrahydrobiopterin + L-Phenylalanine + Oxygen <=> Dihydrobiopterin + L-Tyrosine + H2O (R01795, EC 1.14.16.1). Catalysed by phenylalanine-4-hydroxylase: phhA (X970_18100).

The pathway described above: Phenylalanine metabolism - Pseudomonas monteilii SB3101
KEGG pathway pmot00360
Class: Metabolism > Amino acid metabolism
